Biosynthesis of ansamycins in Rhizobium loti (strain MAFF303099)
Subsystem of Path2Models BMID000000141609, a genome-scale metabolic model of Rhizobium loti (strain MAFF303099). It holds 1 reaction and 3 genes.
The model assigns no subsystems; reactions are grouped by the KEGG pathway of their KEGG reaction, so a group may be only a fragment of its pathway. Arrows are two-way because the pipeline did not curate directions.

- sedoheptulose 7-phosphate(2-) + 1-deoxy-1-imino-D-erythrose 4-phosphate <-> 3-amino-3-deoxy-D-fructose 6-phosphate + D-ribose 5-phosphate in the intracellular. sedoheptulose-7-phosphate:D-glyceraldehyde-3-phosphate glycolaldehydetransferase (EC 2.2.1.-, 2.2.1.1), encoded by mll5764 or mll5765 or mlr3749.